One subsystem of AGORA2 Bifidobacterium adolescentis L2 32, a genome-scale metabolic model of Bifidobacterium adolescentis L2 32, version 2.01: 18 reactions and 18 genes.

- S-Adenosyl-L-methionine + zymosterol ⇌ S-Adenosyl-L-homocysteine + Fecosterol + H+ in the cytosol. S-Adenosyl-L-methionine:zymosterol C-methyltransferase, encoded by BIFADO_RS03660 or WP_034984208.1.
- S-Adenosyl-L-methionine + Cycloartenol ⇌ 24-Methylenecycloartanol + S-Adenosyl-L-homocysteine + H+ in the cytosol. S-Adenosyl-L-methionine: Cycloartenol Methyltransferase, encoded by BIFADO_RS03660 or WP_034984208.1.
- Deoxylimonate + H2O ⇌ Deoxylimononic acid D-ring-lactone + H+ in the cytosol. Deoxylimonate A-ring-lactonohydrolase, encoded by WP_034984278.1.
- Caffeoyl-CoA + Pelargonidin 3,5-di-beta-D-glucoside ⇌ CoA + H+ + Pelargonidin 3-glucoside 5-caffeoylglucoside in the cytosol. hydroxycinnamoyl-CoA:anthocyanidin 3,5-diglucoside 5-O-glucoside-6-O-hydroxycinnamoyltransferase, encoded by BIFADO_RS01405.
- Caffeoyl-CoA + Delphinidin 3,5-diglucoside ⇌ CoA + Delphinidin 3-glucoside 5-caffoyl-glucoside + H+ in the cytosol. hydroxycinnamoyl-CoA:anthocyanidin 3,5-diglucoside 5-O-glucoside-6-O-hydroxycinnamoyltransferase, encoded by BIFADO_RS01405.
- 4-coumaroyl-CoA(4-) + Pelargonidin 3,5-di-beta-D-glucoside ⇌ Pelargonidin 3-O-beta-D-glucoside 5-O-(6-coumaroyl-beta-D-glucoside) + CoA in the cytosol. hydroxycinnamoyl-CoA:anthocyanidin 3,5-diglucoside 5-O-glucoside-6-O-hydroxycinnamoyltransferase, encoded by BIFADO_RS01405.
- 4-coumaroyl-CoA(4-) + Delphinidin 3,5-diglucoside ⇌ Delphinidin 3-O-beta-D-glucoside 5-O-(6-coumaroyl-beta-D-glucoside) + CoA in the cytosol. hydroxycinnamoyl-CoA:anthocyanidin 3,5-diglucoside 5-O-glucoside-6-O-hydroxycinnamoyltransferase, encoded by BIFADO_RS01405.
- Caffeoyl-CoA + Cyanin ⇌ Cyanidin 3-glucoside 5-caffeoylglucoside + CoA + H+ in the cytosol. hydroxycinnamoyl-CoA:anthocyanidin 3,5-diglucoside 5-O-glucoside-6-O-hydroxycinnamoyltransferase, encoded by BIFADO_RS01405.
- 4-coumaroyl-CoA(4-) + Cyanin ⇌ Cyanidin 3-O-beta-D-glucoside 5-O-(6-coumaroyl-beta-D-glucoside) + CoA in the cytosol. hydroxycinnamoyl-CoA:anthocyanidin 3,5-diglucoside 5-O-glucoside-6-O-hydroxycinnamoyltransferase, encoded by BIFADO_RS01405.
- Kievitone hydrate ⇌ H2O + Kievitone in the cytosol. Kievitone-hydrate hydro-lyase, encoded by BIFADO_RS08955.
- 4-Methylumbelliferyl acetate + H2O ⇌ Acetate + H+ + Hymecromone in the cytosol. 4-Methylumbelliferyl-acetate acylhydrolase, encoded by WP_003811225.1 or WP_003808365.1.
- anthranilate + Malonyl-CoA ⇌ CoA + N-Malonylanthranilate in the cytosol. Malonyl-CoA:anthranilate N-malonyltransferase, encoded by WP_003808416.1 or BIFADO_RS04030.
- NAD+ + (R)-Mandelate ⇌ Benzoylformate + H+ + NADH in the cytosol. (R)-mandelate:NAD+ 2-oxidoreductase, encoded by WP_011742678.1 or BIFADO_RS02375.
- H2O + NAD+ + (R)-(+)-Citronellal ⇌ Citronellate + 2 H+ + NADH in the cytosol. (R)-(+)-Citronellal:NAD+ Oxidoreductase, encoded by BIFADO_RS02375 or WP_011742678.1.
- H2O + NAD+ + (S)-3,7-Dimethyloct-6-enal ⇌ Citronellate + 2 H+ + NADH in the cytosol. (S)-(-)-Citronellal:NAD+ Oxidoreductase, encoded by WP_011742678.1 or BIFADO_RS02375.
- Gibberellin 3 + UDPglucose ⇌ Gibberellin 2-O-beta-D-glucoside + H+ + UDP in the cytosol. UDPglucose:gibberellin 2-O-beta-D-glucosyltransferase, encoded by WP_003809562.1.
- Violaxanthin ⇌ Neoxanthin in the cytosol. violaxanthin-neoxanthin isomerase (epoxide-opening), encoded by WP_003807570.1 or WP_003807037.1 or WP_003807034.1 or WP_034984404.1 or WP_003808898.1 or BIFADO_RS03610.
- 9-cis-Neoxanthin ⇌ 9-cis-Violaxanthin in the cytosol. violaxanthin-neoxanthin isomerase (epoxide-opening), encoded by BIFADO_RS03610 or WP_003808898.1 or WP_034984404.1 or WP_003807034.1 or WP_003807570.1 or WP_003807037.1.

Subsystem: Flavonoid, isoflavonoid, and polyphenol metabolism